Cardiolipin Biosynthesis CL(a-13:0/14:0/19:0/19:0) (SMP0309368)

Organism: Mus musculus
Category: Metabolite Pathway / Metabolic

Description:
Cardiolipin (CL) is an important component of the inner mitochondrial membrane where it constitutes about 20% of the total lipid composition. It is essential for the optimal function of numerous enzymes that are involved in mitochondrial energy metabolism (Wikipedia). Cardiolipin biosynthesis occurs mainly in the mitochondria, but there also exists an alternative synthesis route for CDP-diacylglycerol that takes place in the endoplasmic reticulum. This second route may supplement this pathway. All membrane-localized enzymes are coloured dark green in the image. First, dihydroxyacetone phosphate (or glycerone phosphate) from glycolysis is used by the cytosolic enzyme glycerol-3-phosphate dehydrogenase [NAD(+)] to synthesize sn-glycerol 3-phosphate. Second, the mitochondrial outer membrane enzyme glycerol-3-phosphate acyltransferase esterifies an acyl-group to the sn-1 position of sn-glycerol 3-phosphate to form 1-acyl-sn-glycerol 3-phosphate (lysophosphatidic acid or LPA). Third, the enzyme 1-acyl-sn-glycerol-3-phosphate acyltransferase converts LPA into phosphatidic acid (PA or 1,2-diacyl-sn-glycerol 3-phosphate) by esterifying an acyl-group to the sn-2 position of the glycerol backbone. PA is then transferred to the inner mitochondrial membrane to continue cardiolipin synthesis. Fourth, magnesium-dependent phosphatidate cytidylyltransferase catalyzes the conversion of PA into CDP-diacylglycerol. Fifth, CDP-diacylglycerol--glycerol-3-phosphate 3-phosphatidyltransferase synthesizes phosphatidylglycerophosphate (PGP). Sixth, phosphatidylglycerophosphatase and protein-tyrosine phosphatase dephosphorylates PGP to form phosphatidylglycerol (PG). Last, cardiolipin synthase catalyzes the synthesis of cardiolipin by transferring a phosphatidyl group from a second CDP-diacylglycerol to PG. It requires a divalent metal cation cofactor.

References:
PMID 3027100, PMID 3755721, PMID 3015943, PMID 1721057, PMID 16682971, PMID 16141072